One subsystem of ec042 (PaulineGHG/aucomana), a genome-scale metabolic model of an organism or community that the file does not name: 4 reactions and 7 genes.

1. carbamoyl-phosphate synthase
   2 ATP + hydrogencarbonate + L-glutamine + H2O -> L-glutamate + carbamoyl phosphate + 2 ADP + phosphate + 2 H+  (cytosol)
   Genes: (EC042_0034) or (EC042_0035)

2. putative aspartate/ornithine carbamoyltransferase
   L-ornithine + carbamoyl phosphate <-> H+ + L-citrulline + phosphate  (cytosol)
   Genes: (EC042_4729) or (EC042_3081)

3. argininosuccinate synthetase
   L-aspartate + ATP + L-citrulline -> H+ + L-arginino-succinate + diphosphate + AMP  (cytosol)
   Genes: EC042_3463

4. argininosuccinate lyase
   L-arginino-succinate <-> fumarate + L-arginine  (cytosol)
   Genes: (EC042_4335) or (EC042_4393)

Subsystem: L-arginine biosynthesis I (via L-ornithine)